Monobactam biosynthesis - Streptomyces sp. 11-1-2
KEGG pathway strq00261
Organism: Streptomyces sp. 11-1-2 (Prokaryotes > Bacteria > Actinomycetota > Streptomyces)
Projected from a reference pathway through KEGG orthologs, so not all of it need apply to this organism.
Only part of this genome's gene assignments is listed here.
Class: Metabolism > Biosynthesis of other secondary metabolites

[Reactions]
  Sulfate => Adenylyl sulfate. ATP + Sulfate <=> Diphosphate + Adenylyl sulfate (R00529, EC 2.7.7.4). Catalysed by sulfate adenylyltransferase subunit 1: CGL27_39030.
